A KEGG organism pathway
Organism: Enterobacter hormaechei subsp. steigerwaltii (Prokaryotes > Bacteria > Enterobacteria > Enterobacter) (part 1 of 10)
Genes are placed on KEGG's reference pathway by orthology. The organism may not use every step.

Reaction sequence 1
1) Acetyl-[acyl-carrier protein] + Malonyl-[acyl-carrier protein] <=> Acetoacetyl-[acp]. Acetyl-[acyl-carrier protein] + Malonyl-[acyl-carrier protein] <=> Acetoacetyl-[acp] + CO2 + Acyl-carrier protein (R04355, EC 2.3.1.179, 2.3.1.41). Catalysed by 3-oxoacyl-[acyl-carrier-protein] synthase I: LI62_17055, LI62_23365; 3-oxoacyl-[acyl-carrier-protein] synthase II: LI62_09065, LI62_23380.
2) Acetoacetyl-[acp] <=> (3R)-3-Hydroxybutanoyl-[acyl-carrier protein]. (3R)-3-Hydroxybutanoyl-[acyl-carrier protein] + NADP+ <=> Acetoacetyl-[acp] + NADPH + H+ (R04533, EC 1.1.1.100). Catalysed by 3-oxoacyl-[acyl-carrier protein] reductase: fabG (LI62_09055), fabG (LI62_23375).
3) (3R)-3-Hydroxybutanoyl-[acyl-carrier protein] <=> But-2-enoyl-[acyl-carrier protein]. (3R)-3-Hydroxybutanoyl-[acyl-carrier protein] <=> But-2-enoyl-[acyl-carrier protein] + H2O (R04428, EC 4.2.1.59). Catalysed by 3-hydroxyacyl-[acyl-carrier protein] dehydratase / trans-2-decenoyl-[acyl-carrier protein] isomerase: LI62_08450; 3-hydroxyacyl-[acyl-carrier-protein] dehydratase: LI62_04640.
4) But-2-enoyl-[acyl-carrier protein] <=> Butyryl-[acp]. Butyryl-[acp] + NAD+ <=> But-2-enoyl-[acyl-carrier protein] + NADH + H+ (R04429, EC 1.3.1.9). Catalysed by enoyl-[acyl-carrier protein] reductase I: LI62_13945. Alternatively: Butyryl-[acp] + NADP+ <=> But-2-enoyl-[acyl-carrier protein] + NADPH + H+ (R04430, EC 1.3.1.10). Catalysed by enoyl-[acyl-carrier protein] reductase I: LI62_13945.
5) Butyryl-[acp] + Malonyl-[acyl-carrier protein] <=> 3-Oxohexanoyl-[acp]. Butyryl-[acp] + Malonyl-[acyl-carrier protein] <=> 3-Oxohexanoyl-[acp] + CO2 + Acyl-carrier protein (R04952, EC 2.3.1.179, 2.3.1.41). Catalysed by 3-oxoacyl-[acyl-carrier-protein] synthase I: LI62_17055, LI62_23365; 3-oxoacyl-[acyl-carrier-protein] synthase II: LI62_09065, LI62_23380.
6) 3-Oxohexanoyl-[acp] <=> (3R)-3-Hydroxyhexanoyl-[acyl-carrier protein]. (3R)-3-Hydroxyhexanoyl-[acyl-carrier protein] + NADP+ <=> 3-Oxohexanoyl-[acp] + NADPH + H+ (R04953, EC 1.1.1.100). Catalysed by 3-oxoacyl-[acyl-carrier protein] reductase: fabG.
7) (3R)-3-Hydroxyhexanoyl-[acyl-carrier protein] <=> trans-Hex-2-enoyl-[acp]. (3R)-3-Hydroxyhexanoyl-[acyl-carrier protein] <=> trans-Hex-2-enoyl-[acp] + H2O (R04954, EC 4.2.1.59). Catalysed by 3-hydroxyacyl-[acyl-carrier protein] dehydratase / trans-2-decenoyl-[acyl-carrier protein] isomerase: LI62_08450; 3-hydroxyacyl-[acyl-carrier-protein] dehydratase: LI62_04640.
8) trans-Hex-2-enoyl-[acp] <=> Hexanoyl-[acp]. Hexanoyl-[acp] + NAD+ <=> trans-Hex-2-enoyl-[acp] + NADH + H+ (R04955, EC 1.3.1.9). Catalysed by enoyl-[acyl-carrier protein] reductase I: LI62_13945. Alternatively: Hexanoyl-[acp] + NADP+ <=> trans-Hex-2-enoyl-[acp] + NADPH + H+ (R04956, EC 1.3.1.10). Catalysed by enoyl-[acyl-carrier protein] reductase I: LI62_13945.
9) Hexanoyl-[acp] + Malonyl-[acyl-carrier protein] <=> 3-Oxooctanoyl-[acp]. Hexanoyl-[acp] + Malonyl-[acyl-carrier protein] <=> 3-Oxooctanoyl-[acp] + CO2 + Acyl-carrier protein (R04957, EC 2.3.1.179, 2.3.1.41). Catalysed by 3-oxoacyl-[acyl-carrier-protein] synthase I: LI62_17055, LI62_23365; 3-oxoacyl-[acyl-carrier-protein] synthase II: LI62_09065, LI62_23380.
10) 3-Oxooctanoyl-[acp] <=> (3R)-3-Hydroxyoctanoyl-[acyl-carrier protein]. (3R)-3-Hydroxyoctanoyl-[acyl-carrier protein] + NADP+ <=> 3-Oxooctanoyl-[acp] + NADPH + H+ (R04536, EC 1.1.1.100). Catalysed by 3-oxoacyl-[acyl-carrier protein] reductase: fabG.
11) (3R)-3-Hydroxyoctanoyl-[acyl-carrier protein] <=> trans-Oct-2-enoyl-[acp]. (3R)-3-Hydroxyoctanoyl-[acyl-carrier protein] <=> trans-Oct-2-enoyl-[acp] + H2O (R04537, EC 4.2.1.59). Catalysed by 3-hydroxyacyl-[acyl-carrier protein] dehydratase / trans-2-decenoyl-[acyl-carrier protein] isomerase: LI62_08450; 3-hydroxyacyl-[acyl-carrier-protein] dehydratase: LI62_04640.
12) trans-Oct-2-enoyl-[acp] <=> Octanoyl-[acp]. Octanoyl-[acp] + NAD+ <=> trans-Oct-2-enoyl-[acp] + NADH + H+ (R04958, EC 1.3.1.9). Catalysed by enoyl-[acyl-carrier protein] reductase I: LI62_13945. Alternatively: Octanoyl-[acp] + NADP+ <=> trans-Oct-2-enoyl-[acp] + NADPH + H+ (R04959, EC 1.3.1.10). Catalysed by enoyl-[acyl-carrier protein] reductase I: LI62_13945.
13) Octanoyl-[acp] + Malonyl-[acyl-carrier protein] <=> 3-Oxodecanoyl-[acp]. Octanoyl-[acp] + Malonyl-[acyl-carrier protein] <=> 3-Oxodecanoyl-[acp] + CO2 + Acyl-carrier protein (R04960, EC 2.3.1.179, 2.3.1.41). Catalysed by 3-oxoacyl-[acyl-carrier-protein] synthase I: LI62_17055, LI62_23365; 3-oxoacyl-[acyl-carrier-protein] synthase II: LI62_09065, LI62_23380.
14) 3-Oxodecanoyl-[acp] <=> (3R)-3-Hydroxydecanoyl-[acyl-carrier protein]. (3R)-3-Hydroxydecanoyl-[acyl-carrier protein] + NADP+ <=> 3-Oxodecanoyl-[acp] + NADPH (R04534, EC 1.1.1.100). Catalysed by 3-oxoacyl-[acyl-carrier protein] reductase: fabG.
15) (3R)-3-Hydroxydecanoyl-[acyl-carrier protein] <=> trans-Dec-2-enoyl-[acp]. (3R)-3-Hydroxydecanoyl-[acyl-carrier protein] <=> trans-Dec-2-enoyl-[acp] + H2O (R04535, EC 4.2.1.59). Catalysed by 3-hydroxyacyl-[acyl-carrier protein] dehydratase / trans-2-decenoyl-[acyl-carrier protein] isomerase: LI62_08450; 3-hydroxyacyl-[acyl-carrier-protein] dehydratase: LI62_04640.
16) trans-Dec-2-enoyl-[acp] <=> Decanoyl-[acp]. Decanoyl-[acp] + NAD+ <=> trans-Dec-2-enoyl-[acp] + NADH + H+ (R04961, EC 1.3.1.9). Catalysed by enoyl-[acyl-carrier protein] reductase I: LI62_13945. Alternatively: Decanoyl-[acp] + NADP+ <=> trans-Dec-2-enoyl-[acp] + NADPH + H+ (R04962, EC 1.3.1.10). Catalysed by enoyl-[acyl-carrier protein] reductase I: LI62_13945.
17) Decanoyl-[acp] + Malonyl-[acyl-carrier protein] <=> 3-Oxododecanoyl-[acp]. Decanoyl-[acp] + Malonyl-[acyl-carrier protein] <=> 3-Oxododecanoyl-[acp] + CO2 + Acyl-carrier protein (R04963, EC 2.3.1.179, 2.3.1.41). Catalysed by 3-oxoacyl-[acyl-carrier-protein] synthase I: LI62_17055, LI62_23365; 3-oxoacyl-[acyl-carrier-protein] synthase II: LI62_09065, LI62_23380.
18) 3-Oxododecanoyl-[acp] <=> (3R)-3-Hydroxydodecanoyl-[acyl-carrier protein]. (3R)-3-Hydroxydodecanoyl-[acyl-carrier protein] + NADP+ <=> 3-Oxododecanoyl-[acp] + NADPH + H+ (R04964, EC 1.1.1.100). Catalysed by 3-oxoacyl-[acyl-carrier protein] reductase: fabG.
19) (3R)-3-Hydroxydodecanoyl-[acyl-carrier protein] <=> trans-Dodec-2-enoyl-[acp]. (3R)-3-Hydroxydodecanoyl-[acyl-carrier protein] <=> trans-Dodec-2-enoyl-[acp] + H2O (R04965, EC 4.2.1.59). Catalysed by 3-hydroxyacyl-[acyl-carrier protein] dehydratase / trans-2-decenoyl-[acyl-carrier protein] isomerase: LI62_08450; 3-hydroxyacyl-[acyl-carrier-protein] dehydratase: LI62_04640.
20) trans-Dodec-2-enoyl-[acp] <=> Dodecanoyl-[acyl-carrier protein]. Dodecanoyl-[acyl-carrier protein] + NAD+ <=> trans-Dodec-2-enoyl-[acp] + NADH + H+ (R04724, EC 1.3.1.9). Catalysed by enoyl-[acyl-carrier protein] reductase I: LI62_13945. Alternatively: Dodecanoyl-[acyl-carrier protein] + NADP+ <=> trans-Dodec-2-enoyl-[acp] + NADPH + H+ (R04725, EC 1.3.1.10). Catalysed by enoyl-[acyl-carrier protein] reductase I: LI62_13945.
21) Dodecanoyl-[acyl-carrier protein] + Malonyl-[acyl-carrier protein] <=> 3-Oxotetradecanoyl-[acp]. Dodecanoyl-[acyl-carrier protein] + Malonyl-[acyl-carrier protein] <=> 3-Oxotetradecanoyl-[acp] + CO2 + Acyl-carrier protein (R04726, EC 2.3.1.179, 2.3.1.41). Catalysed by 3-oxoacyl-[acyl-carrier-protein] synthase I: LI62_17055, LI62_23365; 3-oxoacyl-[acyl-carrier-protein] synthase II: LI62_09065, LI62_23380.
22) 3-Oxotetradecanoyl-[acp] <=> (3R)-3-Hydroxytetradecanoyl-[acyl-carrier protein]. (3R)-3-Hydroxytetradecanoyl-[acyl-carrier protein] + NADP+ <=> 3-Oxotetradecanoyl-[acp] + NADPH + H+ (R04566, EC 1.1.1.100). Catalysed by 3-oxoacyl-[acyl-carrier protein] reductase: fabG.
23) (3R)-3-Hydroxytetradecanoyl-[acyl-carrier protein] <=> trans-Tetradec-2-enoyl-[acp]. (3R)-3-Hydroxytetradecanoyl-[acyl-carrier protein] <=> trans-Tetradec-2-enoyl-[acp] + H2O (R04568, EC 4.2.1.59). Catalysed by 3-hydroxyacyl-[acyl-carrier protein] dehydratase / trans-2-decenoyl-[acyl-carrier protein] isomerase: LI62_08450; 3-hydroxyacyl-[acyl-carrier-protein] dehydratase: LI62_04640.
24) trans-Tetradec-2-enoyl-[acp] <=> Tetradecanoyl-[acp]. Tetradecanoyl-[acp] + NAD+ <=> trans-Tetradec-2-enoyl-[acp] + NADH + H+ (R04966, EC 1.3.1.9). Catalysed by enoyl-[acyl-carrier protein] reductase I: LI62_13945. Alternatively: Tetradecanoyl-[acp] + NADP+ <=> trans-Tetradec-2-enoyl-[acp] + NADPH + H+ (R04967, EC 1.3.1.10). Catalysed by enoyl-[acyl-carrier protein] reductase I: LI62_13945.
25) Tetradecanoyl-[acp] + Malonyl-[acyl-carrier protein] <=> 3-Oxohexadecanoyl-[acp]. Tetradecanoyl-[acp] + Malonyl-[acyl-carrier protein] <=> 3-Oxohexadecanoyl-[acp] + CO2 + Acyl-carrier protein (R04968, EC 2.3.1.179, 2.3.1.41). Catalysed by 3-oxoacyl-[acyl-carrier-protein] synthase I: LI62_17055, LI62_23365; 3-oxoacyl-[acyl-carrier-protein] synthase II: LI62_09065, LI62_23380.
26) 3-Oxohexadecanoyl-[acp] <=> (3R)-3-Hydroxypalmitoyl-[acyl-carrier protein]. (3R)-3-Hydroxypalmitoyl-[acyl-carrier protein] + NADP+ <=> 3-Oxohexadecanoyl-[acp] + NADPH + H+ (R04543, EC 1.1.1.100). Catalysed by 3-oxoacyl-[acyl-carrier protein] reductase: fabG.
27) (3R)-3-Hydroxypalmitoyl-[acyl-carrier protein] <=> trans-Hexadec-2-enoyl-[acp]. (3R)-3-Hydroxypalmitoyl-[acyl-carrier protein] <=> trans-Hexadec-2-enoyl-[acp] + H2O (R04544, EC 4.2.1.59). Catalysed by 3-hydroxyacyl-[acyl-carrier protein] dehydratase / trans-2-decenoyl-[acyl-carrier protein] isomerase: LI62_08450; 3-hydroxyacyl-[acyl-carrier-protein] dehydratase: LI62_04640.
28) trans-Hexadec-2-enoyl-[acp] <=> Hexadecanoyl-[acp]. Hexadecanoyl-[acp] + NAD+ <=> trans-Hexadec-2-enoyl-[acp] + NADH + H+ (R04969, EC 1.3.1.9). Catalysed by enoyl-[acyl-carrier protein] reductase I: LI62_13945. Alternatively: Hexadecanoyl-[acp] + NADP+ <=> trans-Hexadec-2-enoyl-[acp] + NADPH + H+ (R04970, EC 1.3.1.10). Catalysed by enoyl-[acyl-carrier protein] reductase I: LI62_13945.

Reaction sequence 2 (genes listed for only part of it)
1) Palmitoyl-CoA <=> trans-Hexadec-2-enoyl-CoA. Palmitoyl-CoA + FAD <=> trans-Hexadec-2-enoyl-CoA + FADH2 (R01279, EC 1.3.99.-). Catalysed by acyl-CoA dehydrogenase: fadE (LI62_04870).
2) trans-Hexadec-2-enoyl-CoA <=> (S)-3-Hydroxyhexadecanoyl-CoA. (S)-3-Hydroxyhexadecanoyl-CoA <=> trans-Hexadec-2-enoyl-CoA + H2O (R04738, EC 4.2.1.17). Catalysed by enoyl-CoA hydratase: LI62_11065; 3-hydroxyacyl-CoA dehydrogenase / enoyl-CoA hydratase / 3-hydroxybutyryl-CoA epimerase: fadJ (LI62_17105); 3-hydroxyacyl-CoA dehydrogenase / enoyl-CoA hydratase / 3-hydroxybutyryl-CoA epimerase / enoyl-CoA isomerase: fadB (LI62_23820).
3) (S)-3-Hydroxyhexadecanoyl-CoA <=> 3-Oxopalmitoyl-CoA. (S)-3-Hydroxyhexadecanoyl-CoA + NAD+ <=> 3-Oxopalmitoyl-CoA + NADH + H+ (R04737, EC 1.1.1.35). Catalysed by 3-hydroxyacyl-CoA dehydrogenase / enoyl-CoA hydratase / 3-hydroxybutyryl-CoA epimerase: fadJ; 3-hydroxyacyl-CoA dehydrogenase / enoyl-CoA hydratase / 3-hydroxybutyryl-CoA epimerase / enoyl-CoA isomerase: fadB.
4) 3-Oxopalmitoyl-CoA <=> Tetradecanoyl-CoA + Acetyl-CoA. Tetradecanoyl-CoA + Acetyl-CoA <=> CoA + 3-Oxopalmitoyl-CoA (R03991, EC 2.3.1.16). Catalysed by acetyl-CoA acyltransferase: fadI (LI62_17110), fadA (LI62_23825).
5) Tetradecanoyl-CoA <=> trans-Tetradec-2-enoyl-CoA. Tetradecanoyl-CoA + FAD <=> trans-Tetradec-2-enoyl-CoA + FADH2 (R03990, EC 1.3.99.-). Catalysed by acyl-CoA dehydrogenase: fadE.
6) trans-Tetradec-2-enoyl-CoA <=> (S)-3-Hydroxytetradecanoyl-CoA. (S)-3-Hydroxytetradecanoyl-CoA <=> trans-Tetradec-2-enoyl-CoA + H2O (R04740, EC 4.2.1.17). Catalysed by enoyl-CoA hydratase: LI62_11065; 3-hydroxyacyl-CoA dehydrogenase / enoyl-CoA hydratase / 3-hydroxybutyryl-CoA epimerase: fadJ; 3-hydroxyacyl-CoA dehydrogenase / enoyl-CoA hydratase / 3-hydroxybutyryl-CoA epimerase / enoyl-CoA isomerase: fadB.
7) (S)-3-Hydroxytetradecanoyl-CoA <=> 3-Oxotetradecanoyl-CoA. (S)-3-Hydroxytetradecanoyl-CoA + NAD+ <=> 3-Oxotetradecanoyl-CoA + NADH (R04739, EC 1.1.1.35). Catalysed by 3-hydroxyacyl-CoA dehydrogenase / enoyl-CoA hydratase / 3-hydroxybutyryl-CoA epimerase: fadJ; 3-hydroxyacyl-CoA dehydrogenase / enoyl-CoA hydratase / 3-hydroxybutyryl-CoA epimerase / enoyl-CoA isomerase: fadB.
8) 3-Oxotetradecanoyl-CoA <=> Lauroyl-CoA + Acetyl-CoA. Lauroyl-CoA + Acetyl-CoA <=> CoA + 3-Oxotetradecanoyl-CoA (R03858, EC 2.3.1.16). Catalysed by acetyl-CoA acyltransferase: fadI, fadA.
9) Lauroyl-CoA <=> 2-trans-Dodecenoyl-CoA. Lauroyl-CoA + FAD <=> 2-trans-Dodecenoyl-CoA + FADH2 (R03857, EC 1.3.99.-). Catalysed by acyl-CoA dehydrogenase: fadE.
10) 2-trans-Dodecenoyl-CoA <=> (S)-3-Hydroxydodecanoyl-CoA. (S)-3-Hydroxydodecanoyl-CoA <=> 2-trans-Dodecenoyl-CoA + H2O (R04170, EC 4.2.1.17). Catalysed by enoyl-CoA hydratase: LI62_11065; 3-hydroxyacyl-CoA dehydrogenase / enoyl-CoA hydratase / 3-hydroxybutyryl-CoA epimerase: fadJ; 3-hydroxyacyl-CoA dehydrogenase / enoyl-CoA hydratase / 3-hydroxybutyryl-CoA epimerase / enoyl-CoA isomerase: fadB.
11) (S)-3-Hydroxydodecanoyl-CoA <=> 3-Oxododecanoyl-CoA. (S)-3-Hydroxydodecanoyl-CoA + NAD+ <=> 3-Oxododecanoyl-CoA + NADH + H+ (R04741, EC 1.1.1.35). Catalysed by 3-hydroxyacyl-CoA dehydrogenase / enoyl-CoA hydratase / 3-hydroxybutyryl-CoA epimerase: fadJ; 3-hydroxyacyl-CoA dehydrogenase / enoyl-CoA hydratase / 3-hydroxybutyryl-CoA epimerase / enoyl-CoA isomerase: fadB.
12) 3-Oxododecanoyl-CoA <=> Decanoyl-CoA + Acetyl-CoA. Decanoyl-CoA + Acetyl-CoA <=> CoA + 3-Oxododecanoyl-CoA (R04742, EC 2.3.1.16). Catalysed by acetyl-CoA acyltransferase: fadI, fadA.
13) Decanoyl-CoA <=> trans-Dec-2-enoyl-CoA. Decanoyl-CoA + FAD <=> trans-Dec-2-enoyl-CoA + FADH2 (R04754, EC 1.3.99.-). Catalysed by acyl-CoA dehydrogenase: fadE.
14) trans-Dec-2-enoyl-CoA <=> (S)-Hydroxydecanoyl-CoA. (S)-Hydroxydecanoyl-CoA <=> trans-Dec-2-enoyl-CoA + H2O (R04744, EC 4.2.1.17). Catalysed by enoyl-CoA hydratase: LI62_11065; 3-hydroxyacyl-CoA dehydrogenase / enoyl-CoA hydratase / 3-hydroxybutyryl-CoA epimerase: fadJ; 3-hydroxyacyl-CoA dehydrogenase / enoyl-CoA hydratase / 3-hydroxybutyryl-CoA epimerase / enoyl-CoA isomerase: fadB.
15) (S)-Hydroxydecanoyl-CoA <=> 3-Oxodecanoyl-CoA. Reaction R04743. No gene is listed for this step.
16) 3-Oxodecanoyl-CoA <=> Octanoyl-CoA + Acetyl-CoA. Octanoyl-CoA + Acetyl-CoA <=> CoA + 3-Oxodecanoyl-CoA (R03778, EC 2.3.1.16). Catalysed by acetyl-CoA acyltransferase: fadI, fadA.
17) Octanoyl-CoA <=> trans-Oct-2-enoyl-CoA. Octanoyl-CoA + FAD <=> trans-Oct-2-enoyl-CoA + FADH2 (R03777, EC 1.3.99.-). Catalysed by acyl-CoA dehydrogenase: fadE.
18) trans-Oct-2-enoyl-CoA <=> (S)-3-Hydroxyoctanoyl-CoA. (S)-3-Hydroxyoctanoyl-CoA <=> trans-Oct-2-enoyl-CoA + H2O (R04746, EC 4.2.1.17). Catalysed by enoyl-CoA hydratase: LI62_11065; 3-hydroxyacyl-CoA dehydrogenase / enoyl-CoA hydratase / 3-hydroxybutyryl-CoA epimerase: fadJ; 3-hydroxyacyl-CoA dehydrogenase / enoyl-CoA hydratase / 3-hydroxybutyryl-CoA epimerase / enoyl-CoA isomerase: fadB.
19) (S)-3-Hydroxyoctanoyl-CoA <=> 3-Oxooctanoyl-CoA. (S)-3-Hydroxyoctanoyl-CoA + NAD+ <=> 3-Oxooctanoyl-CoA + NADH + H+ (R04745, EC 1.1.1.35). Catalysed by 3-hydroxyacyl-CoA dehydrogenase / enoyl-CoA hydratase / 3-hydroxybutyryl-CoA epimerase: fadJ; 3-hydroxyacyl-CoA dehydrogenase / enoyl-CoA hydratase / 3-hydroxybutyryl-CoA epimerase / enoyl-CoA isomerase: fadB.
20) 3-Oxooctanoyl-CoA <=> Hexanoyl-CoA + Acetyl-CoA. Hexanoyl-CoA + Acetyl-CoA <=> CoA + 3-Oxooctanoyl-CoA (R04747, EC 2.3.1.16). Catalysed by acetyl-CoA acyltransferase: fadI, fadA.
21) Hexanoyl-CoA <=> trans-Hex-2-enoyl-CoA. Hexanoyl-CoA + FAD <=> trans-Hex-2-enoyl-CoA + FADH2 (R04751, EC 1.3.99.-). Catalysed by acyl-CoA dehydrogenase: fadE.
22) trans-Hex-2-enoyl-CoA <=> (S)-Hydroxyhexanoyl-CoA. (S)-Hydroxyhexanoyl-CoA <=> trans-Hex-2-enoyl-CoA + H2O (R04749, EC 4.2.1.17). Catalysed by enoyl-CoA hydratase: LI62_11065; 3-hydroxyacyl-CoA dehydrogenase / enoyl-CoA hydratase / 3-hydroxybutyryl-CoA epimerase: fadJ; 3-hydroxyacyl-CoA dehydrogenase / enoyl-CoA hydratase / 3-hydroxybutyryl-CoA epimerase / enoyl-CoA isomerase: fadB.
23) (S)-Hydroxyhexanoyl-CoA <=> 3-Oxohexanoyl-CoA. (S)-Hydroxyhexanoyl-CoA + NAD+ <=> 3-Oxohexanoyl-CoA + NADH + H+ (R04748, EC 1.1.1.35). Catalysed by 3-hydroxyacyl-CoA dehydrogenase / enoyl-CoA hydratase / 3-hydroxybutyryl-CoA epimerase: fadJ; 3-hydroxyacyl-CoA dehydrogenase / enoyl-CoA hydratase / 3-hydroxybutyryl-CoA epimerase / enoyl-CoA isomerase: fadB.
24) 3-Oxohexanoyl-CoA <=> Butanoyl-CoA + Acetyl-CoA. Acetyl-CoA + Butanoyl-CoA <=> CoA + 3-Oxohexanoyl-CoA (R01177, EC 2.3.1.16, 2.3.1.9). Catalysed by acetyl-CoA C-acetyltransferase: LI62_19745; acetyl-CoA acyltransferase: fadI, fadA.
25) Butanoyl-CoA <=> Crotonoyl-CoA. Butanoyl-CoA + FAD <=> FADH2 + Crotonoyl-CoA (R01175, EC 1.3.99.-). Catalysed by acyl-CoA dehydrogenase: fadE.
26) Crotonoyl-CoA <=> (S)-3-Hydroxybutanoyl-CoA. (S)-3-Hydroxybutanoyl-CoA <=> Crotonoyl-CoA + H2O (R03026, EC 4.2.1.17). Catalysed by enoyl-CoA hydratase: LI62_11065; 3-hydroxyacyl-CoA dehydrogenase / enoyl-CoA hydratase / 3-hydroxybutyryl-CoA epimerase: fadJ; 3-hydroxyacyl-CoA dehydrogenase / enoyl-CoA hydratase / 3-hydroxybutyryl-CoA epimerase / enoyl-CoA isomerase: fadB.
27) (S)-3-Hydroxybutanoyl-CoA <=> Acetoacetyl-CoA. (S)-3-Hydroxybutanoyl-CoA + NAD+ <=> Acetoacetyl-CoA + NADH + H+ (R01975, EC 1.1.1.35). Catalysed by 3-hydroxyacyl-CoA dehydrogenase / enoyl-CoA hydratase / 3-hydroxybutyryl-CoA epimerase: fadJ; 3-hydroxyacyl-CoA dehydrogenase / enoyl-CoA hydratase / 3-hydroxybutyryl-CoA epimerase / enoyl-CoA isomerase: fadB.
28) Acetoacetyl-CoA <=> Acetyl-CoA. 2 Acetyl-CoA <=> CoA + Acetoacetyl-CoA (R00238, EC 2.3.1.16, 2.3.1.9). Catalysed by acetyl-CoA C-acetyltransferase: LI62_19745; acetyl-CoA acyltransferase: fadI, fadA.

Reaction sequence 3
1) Acetyl-CoA + Oxaloacetate <=> Citrate. Citrate + CoA <=> Acetyl-CoA + H2O + Oxaloacetate (R00351, EC 2.3.3.1). Catalysed by citrate synthase: gltA (LI62_07130).
2) Citrate <=> Isocitrate. Citrate <=> cis-Aconitate + H2O (R01325, EC 4.2.1.3). Catalysed by aconitate hydratase 2 / 2-methylisocitrate dehydratase: LI62_04325; aconitate hydratase A / 2-methylisocitrate dehydratase: LI62_14015. Then: Isocitrate <=> cis-Aconitate + H2O (R01900, EC 4.2.1.3). Catalysed by aconitate hydratase 2 / 2-methylisocitrate dehydratase: LI62_04325; aconitate hydratase A / 2-methylisocitrate dehydratase: LI62_14015. Alternatively: Citrate <=> Isocitrate (R01324, EC 4.2.1.3). Catalysed by aconitate hydratase 2 / 2-methylisocitrate dehydratase: LI62_04325; aconitate hydratase A / 2-methylisocitrate dehydratase: LI62_14015.
3) Isocitrate <=> 2-Oxoglutarate. Isocitrate + NADP+ <=> Oxalosuccinate + NADPH + H+ (R01899, EC 1.1.1.42). Catalysed by isocitrate dehydrogenase: LI62_09275. Then: Oxalosuccinate <=> 2-Oxoglutarate + CO2 (R00268, EC 1.1.1.42). Catalysed by isocitrate dehydrogenase: LI62_09275. Alternatively: Isocitrate + NADP+ <=> 2-Oxoglutarate + CO2 + NADPH + H+ (R00267, EC 1.1.1.42). Catalysed by isocitrate dehydrogenase: LI62_09275.
4) 2-Oxoglutarate + Enzyme N6-(lipoyl)lysine => [Dihydrolipoyllysine-residue succinyltransferase] S-succinyldihydrolipoyllysine. 2-Oxoglutarate + Thiamin diphosphate <=> 3-Carboxy-1-hydroxypropyl-ThPP + CO2 (R00621, EC 1.2.4.2). Catalysed by 2-oxoglutarate dehydrogenase E1 component: LI62_07155. Then: 3-Carboxy-1-hydroxypropyl-ThPP + Enzyme N6-(lipoyl)lysine <=> [Dihydrolipoyllysine-residue succinyltransferase] S-succinyldihydrolipoyllysine + Thiamin diphosphate (R03316, EC 1.2.4.2). Catalysed by 2-oxoglutarate dehydrogenase E1 component: LI62_07155. Alternatively: 2-Oxoglutarate + Enzyme N6-(lipoyl)lysine <=> [Dihydrolipoyllysine-residue succinyltransferase] S-succinyldihydrolipoyllysine + CO2 (R01700, EC 1.2.4.2). Catalysed by 2-oxoglutarate dehydrogenase E1 component: LI62_07155.
5) [Dihydrolipoyllysine-residue succinyltransferase] S-succinyldihydrolipoyllysine => Succinyl-CoA + Enzyme N6-(dihydrolipoyl)lysine. Succinyl-CoA + Enzyme N6-(dihydrolipoyl)lysine <=> CoA + [Dihydrolipoyllysine-residue succinyltransferase] S-succinyldihydrolipoyllysine (R02570, EC 2.3.1.61). Catalysed by 2-oxoglutarate dehydrogenase E2 component (dihydrolipoamide succinyltransferase): LI62_07160.
6) Enzyme N6-(dihydrolipoyl)lysine <=> Enzyme N6-(lipoyl)lysine. Enzyme N6-(dihydrolipoyl)lysine + NAD+ <=> Enzyme N6-(lipoyl)lysine + NADH + H+ (R07618, EC 1.8.1.4). Catalysed by dihydrolipoyl dehydrogenase: LI62_04310.
7) Succinyl-CoA <=> Succinate. ATP + Succinate + CoA <=> ADP + Orthophosphate + Succinyl-CoA (R00405, EC 6.2.1.5). Catalysed by succinyl-CoA synthetase alpha subunit: LI62_07170; succinyl-CoA synthetase beta subunit: sucC (LI62_07165).
8) Succinate <=> Fumarate. Quinone + Succinate <=> Hydroquinone + Fumarate (R02164, EC 1.3.5.1). Catalysed by succinate dehydrogenase flavoprotein subunit: sdhA (LI62_07145); succinate dehydrogenase iron-sulfur subunit: sdhB (LI62_07150); succinate dehydrogenase cytochrome b subunit: sdhC (LI62_07135); succinate dehydrogenase membrane anchor subunit: sdhD (LI62_07140); succinate dehydrogenase flavoprotein subunit: LI62_02480; succinate dehydrogenase iron-sulfur subunit: LI62_02475; succinate dehydrogenase subunit C: LI62_02470; succinate dehydrogenase subunit D: LI62_02465.
9) Fumarate <=> (S)-Malate. (S)-Malate <=> Fumarate + H2O (R01082, EC 4.2.1.2). Catalysed by fumarate hydratase D: LI62_10195; fumarate hydratase, class I: LI62_10515, LI62_15565; fumarate hydratase, class II: fumC (LI62_10520).
10) (S)-Malate <=> Oxaloacetate. (S)-Malate + NAD+ <=> Oxaloacetate + NADH + H+ (R00342, EC 1.1.1.37). Catalysed by malate dehydrogenase: LI62_22230. Alternatively: (S)-Malate + Quinone <=> Oxaloacetate + Hydroquinone (R00361, EC 1.1.5.4). Catalysed by malate dehydrogenase (quinone): LI62_16605.

Reaction sequence 4 (genes listed for only part of it)
1) GTP <=> Formamidopyrimidine nucleoside triphosphate. GTP + H2O <=> Formamidopyrimidine nucleoside triphosphate (R00428, EC 3.5.4.16). Catalysed by GTP cyclohydrolase IA: folE (LI62_16425).
2) Formamidopyrimidine nucleoside triphosphate <=> 2,5-Diaminopyrimidine nucleoside triphosphate. Formamidopyrimidine nucleoside triphosphate + H2O <=> 2,5-Diaminopyrimidine nucleoside triphosphate + Formate (R05046, EC 3.5.4.16). Catalysed by GTP cyclohydrolase IA: folE.
3) 2,5-Diaminopyrimidine nucleoside triphosphate <=> 2,5-Diamino-6-(5'-triphosphoryl-3',4'-trihydroxy-2'-oxopentyl)-amino-4-oxopyrimidine (R05048, EC 3.5.4.16). Catalysed by GTP cyclohydrolase IA: folE.
4) 2,5-Diamino-6-(5'-triphosphoryl-3',4'-trihydroxy-2'-oxopentyl)-amino-4-oxopyrimidine <=> 7,8-Dihydroneopterin 3'-triphosphate. 7,8-Dihydroneopterin 3'-triphosphate + H2O <=> 2,5-Diamino-6-(5'-triphosphoryl-3',4'-trihydroxy-2'-oxopentyl)-amino-4-oxopyrimidine (R04639, EC 3.5.4.16). Catalysed by GTP cyclohydrolase IA: folE.
5) 7,8-Dihydroneopterin 3'-triphosphate <=> Dihydroneopterin phosphate. 7,8-Dihydroneopterin 3'-triphosphate + H2O <=> Dihydroneopterin phosphate + Diphosphate (R04638, EC 3.6.1.67). Catalysed by dihydroneopterin triphosphate diphosphatase: nudB (LI62_15010).
6) Dihydroneopterin phosphate <=> 7,8-Dihydroneopterin. Reaction R04621. No gene is listed for this step.
7) 7,8-Dihydroneopterin <=> 6-(Hydroxymethyl)-7,8-dihydropterin. 7,8-Dihydroneopterin <=> Glycolaldehyde + 6-(Hydroxymethyl)-7,8-dihydropterin (R03504, EC 4.1.2.25). Catalysed by 7,8-dihydroneopterin aldolase/epimerase/oxygenase: folB (LI62_21340).
8) 6-(Hydroxymethyl)-7,8-dihydropterin <=> 6-Hydroxymethyl-7,8-dihydropterin diphosphate. ATP + 6-(Hydroxymethyl)-7,8-dihydropterin <=> AMP + 6-Hydroxymethyl-7,8-dihydropterin diphosphate (R03503, EC 2.7.6.3). Catalysed by 2-amino-4-hydroxy-6-hydroxymethyldihydropteridine diphosphokinase: LI62_04440.
9) From the product of step 7: 6-(Hydroxymethyl)-7,8-dihydropterin <=> Dihydropteroate. 6-(Hydroxymethyl)-7,8-dihydropterin + 4-Aminobenzoate <=> Dihydropteroate + H2O (R03066, EC 2.5.1.15). Catalysed by dihydropteroate synthase: folP (LI62_21920); dihydropteroate synthase type 2: LI62_012670; dihydropteroate synthase type 1: LI62_012700, LI62_012780, LI62_012805.
10) From the product of step 8: 6-Hydroxymethyl-7,8-dihydropterin diphosphate <=> Dihydropteroate. 6-Hydroxymethyl-7,8-dihydropterin diphosphate + 4-Aminobenzoate <=> Diphosphate + Dihydropteroate (R03067, EC 2.5.1.15). Catalysed by dihydropteroate synthase: folP; dihydropteroate synthase type 2: LI62_012670; dihydropteroate synthase type 1: LI62_012700, LI62_012780, LI62_012805.
11) Dihydropteroate <=> Dihydrofolate. ATP + Dihydropteroate + L-Glutamate <=> ADP + Orthophosphate + Dihydrofolate (R02237, EC 6.3.2.12, 6.3.2.17). Catalysed by dihydrofolate synthase / folylpolyglutamate synthase: LI62_17015.
12) Dihydrofolate <=> Tetrahydrofolate. Tetrahydrofolate + NAD+ <=> Dihydrofolate + NADH + H+ (R00936, EC 1.5.1.3). Catalysed by dihydrofolate reductase: folA (LI62_03975); dihydromonapterin reductase / dihydrofolate reductase: LI62_10560; dihydrofolate reductase (trimethoprim resistance protein): LI62_012820. Alternatively: Tetrahydrofolate + NADP+ <=> Dihydrofolate + NADPH + H+ (R00939, EC 1.5.1.3). Catalysed by dihydrofolate reductase: folA; dihydromonapterin reductase / dihydrofolate reductase: LI62_10560; dihydrofolate reductase (trimethoprim resistance protein): LI62_012820.

Reaction sequence 5
1) 5-Phospho-alpha-D-ribose 1-diphosphate + L-Glutamine <=> 5-Phosphoribosylamine. 5-Phosphoribosylamine + Diphosphate + L-Glutamate <=> L-Glutamine + 5-Phospho-alpha-D-ribose 1-diphosphate + H2O (R01072, EC 2.4.2.14). Catalysed by amidophosphoribosyltransferase: LI62_17000.
2) 5-Phosphoribosylamine <=> 5'-Phosphoribosylglycinamide. ATP + 5-Phosphoribosylamine + Glycine <=> ADP + Orthophosphate + 5'-Phosphoribosylglycinamide (R04144, EC 6.3.4.13). Catalysed by phosphoribosylamine---glycine ligase: LI62_01770.
3) 5'-Phosphoribosylglycinamide <=> 5'-Phosphoribosyl-N-formylglycinamide. 10-Formyltetrahydrofolate + 5'-Phosphoribosylglycinamide <=> Tetrahydrofolate + 5'-Phosphoribosyl-N-formylglycinamide (R04325, EC 2.1.2.2). Catalysed by phosphoribosylglycinamide formyltransferase 1: purN (LI62_17570). Alternatively: Formate + ATP + 5'-Phosphoribosylglycinamide <=> ADP + Orthophosphate + 5'-Phosphoribosyl-N-formylglycinamide (R06974, EC 6.3.1.21). Catalysed by phosphoribosylglycinamide formyltransferase 2: LI62_14935.
4) 5'-Phosphoribosyl-N-formylglycinamide <=> 2-(Formamido)-N1-(5'-phosphoribosyl)acetamidine. ATP + 5'-Phosphoribosyl-N-formylglycinamide + L-Glutamine + H2O <=> ADP + Orthophosphate + 2-(Formamido)-N1-(5'-phosphoribosyl)acetamidine + L-Glutamate (R04463, EC 6.3.5.3). Catalysed by phosphoribosylformylglycinamidine synthase: LI62_18140.
5) 2-(Formamido)-N1-(5'-phosphoribosyl)acetamidine <=> Aminoimidazole ribotide. ATP + 2-(Formamido)-N1-(5'-phosphoribosyl)acetamidine <=> ADP + Orthophosphate + Aminoimidazole ribotide (R04208, EC 6.3.3.1). Catalysed by phosphoribosylformylglycinamidine cyclo-ligase: LI62_17565.
6) Aminoimidazole ribotide <=> 5-Carboxyamino-1-(5-phospho-D-ribosyl)imidazole. ATP + Aminoimidazole ribotide + HCO3- <=> ADP + Orthophosphate + 5-Carboxyamino-1-(5-phospho-D-ribosyl)imidazole (R07404, EC 6.3.4.18). Catalysed by 5-(carboxyamino)imidazole ribonucleotide synthase: LI62_05785.
7) 5-Carboxyamino-1-(5-phospho-D-ribosyl)imidazole <=> 1-(5-Phospho-D-ribosyl)-5-amino-4-imidazolecarboxylate (R07405, EC 5.4.99.18). Catalysed by 5-(carboxyamino)imidazole ribonucleotide mutase: purE (LI62_05790).

The pathway described above: Metabolic pathways - Enterobacter hormaechei subsp. steigerwaltii
KEGG pathway ecly01100
Class: Pathway map
